One subsystem of AGORA2 Salmonella enterica subsp enterica serovar Enteritidis str P125109, a genome-scale metabolic model of Salmonella enterica subsp enterica serovar Enteritidis str P125109, version 2.01: 3 reactions and 1 gene.

1. Myo-Inositol 1-Phosphatase, EC 3.1.3.25
   H2O + 1D-myo-inositol 1-phosphate(2-) -> myo-inositol + phosphate  (cytosol)
   Genes: SEN_RS13140

2. Myo-Inositol 3-Phosphatase, EC 3.1.3.25
   H2O + 1D-myo-inositol 3-phosphate(2-) -> myo-inositol + phosphate  (cytosol)
   Genes: SEN_RS13140

3. Myo-Inositol 4-Phosphatase, EC 3.1.3.25
   H2O + 1D-myo-inositol 4-phosphate(2-) -> myo-inositol + phosphate  (cytosol)
   Genes: SEN_RS13140

Subsystem: Inositol phosphate metabolism